RNA polymerase - Methanosarcina barkeri Fusaro
KEGG pathway mba03020
Organism: Methanosarcina barkeri Fusaro (Prokaryotes > Archaea > Methanobacteriota > Methanosarcina)
The steps and any description are KEGG's general ones. This genome's genes are matched to them by orthology.
Class: Genetic Information Processing > Transcription

## Genes
Mbar_A3693: DNA-directed RNA polymerase, subunit B' [K03044; EC 2.7.7.6]
Mbar_A3694: DNA-directed RNA polymerase, subunit B' [K03045; EC 2.7.7.6]
Mbar_A3692: DNA-directed RNA polymerase, subunit A' [K03041; EC 2.7.7.6]
Mbar_A3691: DNA-directed RNA polymerase, subunit A' [K03042; EC 2.7.7.6]
Mbar_A0075: DNA-directed RNA polymerase, subunit
[EC:2.7.7.6]
Mbar_A1637: DNA-directed RNA polymerase, subunit L [K03056; EC 2.7.7.6]
Mbar_A0285: DNA-directed RNA polymerase, subunit E' [K03049; EC 2.7.7.6]
Mbar_A3232: DNA-directed RNA polymerase, subunit F [K03051; EC 2.7.7.6]
Mbar_A3695: DNA-directed RNA polymerase, subunit H [K03053; EC 2.7.7.6]
Mbar_A1424: DNA-directed RNA polymerase, subunit K [K03055; EC 2.7.7.6]
Mbar_A1425: DNA-directed RNA polymerase, subunit N [K03058; EC 2.7.7.6]
Mbar_A2509: DNA-directed RNA polymerase, subunit P [K03059; EC 2.7.7.6]
